Metabolic pathways - Cercocebus atys (sooty mangabey) (part 2 of 14)
KEGG pathway caty01100
Organism: Cercocebus atys (sooty mangabey) (Eukaryotes > Animals > Mammals > Primates)
Projected from a reference pathway through KEGG orthologs, so not all of it need apply to this organism.

## Fatty acid elongation in mitochondria (module M00085, complete in this genome)
Step 11: (S)-3-Hydroxyoctanoyl-CoA <=> trans-Oct-2-enoyl-CoA. Reaction R04746 (ECHS1, EHHADH, HADHA), as in step 18 of module M00087.
Step 12: trans-Oct-2-enoyl-CoA <=> Octanoyl-CoA. Octanoyl-CoA + NADP+ <=> trans-Oct-2-enoyl-CoA + NADPH + H+ (R03776, EC 1.3.1.38). Catalysed by mitochondrial enoyl-[acyl-carrier protein] reductase / trans-2-enoyl-CoA reductase: MECR.
Step 13: Octanoyl-CoA + Acetyl-CoA <=> 3-Oxodecanoyl-CoA. Reaction R03778 (ACAA2, HADHB, ACAA1), as in step 16 of module M00087.
Step 14: 3-Oxodecanoyl-CoA <=> (S)-Hydroxydecanoyl-CoA. Reaction R04743 (HADH, EHHADH, HADHA), as in step 15 of module M00087.
Step 15: (S)-Hydroxydecanoyl-CoA <=> trans-Dec-2-enoyl-CoA. Reaction R04744 (ECHS1, EHHADH, HADHA), as in step 14 of module M00087.
Step 16: trans-Dec-2-enoyl-CoA <=> Decanoyl-CoA. Decanoyl-CoA + NADP+ <=> trans-Dec-2-enoyl-CoA + NADPH + H+ (R04753, EC 1.3.1.38). Catalysed by mitochondrial enoyl-[acyl-carrier protein] reductase / trans-2-enoyl-CoA reductase: MECR.
Step 17: Decanoyl-CoA + Acetyl-CoA <=> 3-Oxododecanoyl-CoA. Reaction R04742 (ACAA2, HADHB, ACAA1), as in step 12 of module M00087.
Step 18: 3-Oxododecanoyl-CoA <=> (S)-3-Hydroxydodecanoyl-CoA. Reaction R04741 (HADH, EHHADH, HADHA), as in step 11 of module M00087.
Step 19: (S)-3-Hydroxydodecanoyl-CoA <=> 2-trans-Dodecenoyl-CoA. Reaction R04170 (ECHS1, EHHADH, HADHA), as in step 10 of module M00087.
Step 20: 2-trans-Dodecenoyl-CoA <=> Lauroyl-CoA. Lauroyl-CoA + NADP+ <=> 2-trans-Dodecenoyl-CoA + NADPH + H+ (R03856, EC 1.3.1.38). Catalysed by mitochondrial enoyl-[acyl-carrier protein] reductase / trans-2-enoyl-CoA reductase: MECR.
Step 21: Lauroyl-CoA + Acetyl-CoA <=> 3-Oxotetradecanoyl-CoA. Reaction R03858 (ACAA2, HADHB, ACAA1), as in step 8 of module M00087.
Step 22: 3-Oxotetradecanoyl-CoA <=> (S)-3-Hydroxytetradecanoyl-CoA. Reaction R04739 (HADH, EHHADH, HADHA), as in step 7 of module M00087.
Step 23: (S)-3-Hydroxytetradecanoyl-CoA <=> trans-Tetradec-2-enoyl-CoA. Reaction R04740 (ECHS1, EHHADH, HADHA), as in step 6 of module M00087.
Step 24: trans-Tetradec-2-enoyl-CoA <=> Tetradecanoyl-CoA. Tetradecanoyl-CoA + NADP+ <=> trans-Tetradec-2-enoyl-CoA + NADPH + H+ (R03989, EC 1.3.1.38). Catalysed by mitochondrial enoyl-[acyl-carrier protein] reductase / trans-2-enoyl-CoA reductase: MECR.
Step 25: Tetradecanoyl-CoA + Acetyl-CoA <=> 3-Oxopalmitoyl-CoA. Reaction R03991 (ACAA2, HADHB, ACAA1), as in step 4 of module M00087.
Step 26: 3-Oxopalmitoyl-CoA <=> (S)-3-Hydroxyhexadecanoyl-CoA. Reaction R04737 (HADH, EHHADH, HADHA), as in step 3 of module M00087.
Step 27: (S)-3-Hydroxyhexadecanoyl-CoA <=> trans-Hexadec-2-enoyl-CoA. Reaction R04738 (ECHS1, EHHADH, HADHA), as in step 2 of module M00087.
Step 28: trans-Hexadec-2-enoyl-CoA <=> Palmitoyl-CoA. Palmitoyl-CoA + NADP+ <=> trans-Hexadec-2-enoyl-CoA + NADPH + H+ (R01278, EC 1.3.1.38). Catalysed by mitochondrial enoyl-[acyl-carrier protein] reductase / trans-2-enoyl-CoA reductase: MECR.

## Cholesterol biosynthesis, FPP => cholesterol (module M00101, complete in this genome)
Step 1: trans,trans-Farnesyl diphosphate <=> Presqualene diphosphate. 2 trans,trans-Farnesyl diphosphate <=> Diphosphate + Presqualene diphosphate (R00702, EC 2.5.1.21). Catalysed by farnesyl-diphosphate farnesyltransferase: FDFT1 (105579387).
Step 2: Presqualene diphosphate <=> Squalene. Presqualene diphosphate + NADPH + H+ <=> Diphosphate + Squalene + NADP+ (R02872, EC 2.5.1.21). Catalysed by farnesyl-diphosphate farnesyltransferase: FDFT1.
Step 3: Squalene <=> (S)-2,3-Epoxysqualene. Squalene + Oxygen + [Reduced NADPH---hemoprotein reductase] <=> (S)-2,3-Epoxysqualene + [Oxidized NADPH---hemoprotein reductase] + H2O (R02874, EC 1.14.14.17). Catalysed by squalene monooxygenase: SQLE (105598691).
Step 4: (S)-2,3-Epoxysqualene <=> Lanosterol (R03199, EC 5.4.99.7). Catalysed by lanosterol synthase: LSS (105575561).
Step 5: Lanosterol <=> 4,4-Dimethyl-5alpha-cholesta-8,14,24-trien-3beta-ol. Lanosterol + 3 [Reduced NADPH---hemoprotein reductase] + 3 Oxygen <=> 4,4-Dimethyl-5alpha-cholesta-8,14,24-trien-3beta-ol + Formate + 3 [Oxidized NADPH---hemoprotein reductase] + 4 H2O (R05640, EC 1.14.14.154). Catalysed by sterol 14alpha-demethylase: CYP51A1 (105573073).
Step 6: 4,4-Dimethyl-5alpha-cholesta-8,14,24-trien-3beta-ol <=> 14-Demethyllanosterol. 14-Demethyllanosterol + NADP+ <=> 4,4-Dimethyl-5alpha-cholesta-8,14,24-trien-3beta-ol + NADPH + H+ (R05639, EC 1.3.1.70). Catalysed by Delta14-sterol reductase: TM7SF2 (105577458); Delta14-sterol reductase (lamin-B receptor): LBR (105576946).
Step 7: 14-Demethyllanosterol <=> 4alpha-Methylzymosterol-4-carboxylate. 14-Demethyllanosterol + 6 Ferrocytochrome b5 + 3 Oxygen + 6 H+ <=> 4alpha-Methylzymosterol-4-carboxylate + 6 Ferricytochrome b5 + 4 H2O (R07509, EC 1.14.18.9). Catalysed by methylsterol monooxygenase: MSMO1 (105597843).
Step 8: 4alpha-Methylzymosterol-4-carboxylate <=> 3-Keto-4-methylzymosterol. 4alpha-Methylzymosterol-4-carboxylate + NADP+ <=> 3-Keto-4-methylzymosterol + NADPH + H+ + CO2 (R07494, EC 1.1.1.170). Catalysed by sterol-4alpha-carboxylate 3-dehydrogenase (decarboxylating): NSDHL (105577846).
Step 9: 3-Keto-4-methylzymosterol <=> 4alpha-Methylzymosterol. 3-Keto-4-methylzymosterol + NADPH + H+ <=> 4alpha-Methylzymosterol + NADP+ (R07495, EC 1.1.1.270). Catalysed by 17beta-estradiol 17-dehydrogenase / 3beta-hydroxysteroid 3-dehydrogenase: HSD17B7 (105589219).
Step 10: 4alpha-Methylzymosterol <=> 4alpha-Carboxy-5alpha-cholesta-8,24-dien-3beta-ol. 4alpha-Methylzymosterol + 6 Ferrocytochrome b5 + 3 Oxygen + 6 H+ <=> 4alpha-Carboxy-5alpha-cholesta-8,24-dien-3beta-ol + 6 Ferricytochrome b5 + 4 H2O (R12403, EC 1.14.18.9). Catalysed by methylsterol monooxygenase: MSMO1.
Step 11: 4alpha-Carboxy-5alpha-cholesta-8,24-dien-3beta-ol <=> Zymosterone. 4alpha-Carboxy-5alpha-cholesta-8,24-dien-3beta-ol + NADP+ <=> Zymosterone + NADPH + H+ + CO2 (R12404, EC 1.1.1.170). Catalysed by sterol-4alpha-carboxylate 3-dehydrogenase (decarboxylating): NSDHL.
Step 12: Zymosterone <=> Zymosterol. Zymosterone + NADPH + H+ <=> Zymosterol + NADP+ (R12405, EC 1.1.1.270). Catalysed by 17beta-estradiol 17-dehydrogenase / 3beta-hydroxysteroid 3-dehydrogenase: HSD17B7.
Step 13: Zymosterol <=> 5alpha-Cholest-8-en-3beta-ol. Zymosterol + NADPH + H+ <=> 5alpha-Cholest-8-en-3beta-ol + NADP+ (R07498, EC 1.3.1.72). Catalysed by Delta24-sterol reductase: DHCR24 (105595994).
Step 14: 5alpha-Cholest-8-en-3beta-ol <=> Lathosterol. Lathosterol <=> 5alpha-Cholest-8-en-3beta-ol (R03353, EC 5.3.3.5). Catalysed by cholestenol Delta-isomerase: EBP (105590476).
Step 15: Lathosterol <=> 7-Dehydrocholesterol. Lathosterol + 2 Ferrocytochrome b5 + Oxygen + 2 H+ <=> 7-Dehydrocholesterol + 2 Ferricytochrome b5 + 2 H2O (R07215, EC 1.14.19.20). Catalysed by Delta7-sterol 5-desaturase: SC5D (105582529).
Step 16: 7-Dehydrocholesterol <=> Cholesterol. Cholesterol + NAD+ <=> 7-Dehydrocholesterol + NADH + H+ (R01451, EC 1.3.1.21). Catalysed by 7-dehydrocholesterol reductase: DHCR7 (105577293). Alternatively: Cholesterol + NADP+ <=> 7-Dehydrocholesterol + NADPH + H+ (R01456, EC 1.3.1.21). Catalysed by 7-dehydrocholesterol reductase: DHCR7.

## N-glycan precursor biosynthesis (module M00055, complete in this genome)
Step 1: Dolichyl phosphate <=> N-Acetyl-D-glucosaminyldiphosphodolichol. UDP-N-acetyl-alpha-D-glucosamine + Dolichyl phosphate <=> UMP + N-Acetyl-D-glucosaminyldiphosphodolichol (R05969, EC 2.7.8.15). Catalysed by UDP-N-acetylglucosamine--dolichyl-phosphate N-acetylglucosaminephosphotransferase: DPAGT1 (105582500).
Step 2: N-Acetyl-D-glucosaminyldiphosphodolichol <=> N,N'-Chitobiosyldiphosphodolichol. UDP-N-acetyl-D-glucosamine + N-Acetyl-D-glucosaminyldiphosphodolichol <=> UDP + N,N'-Chitobiosyldiphosphodolichol (R05970, EC 2.4.1.141). Catalysed by beta-1,4-N-acetylglucosaminyltransferase: ALG13 (105598437); beta-1,4-N-acetylglucosaminyltransferase: ALG14 (105589430).
Step 3: N,N'-Chitobiosyldiphosphodolichol <=> (GlcNAc)2 (Man)1 (PP-Dol)1. GDP-D-mannose + N,N'-Chitobiosyldiphosphodolichol <=> GDP + G00003 (R05972, EC 2.4.1.142). Catalysed by beta-1,4-mannosyltransferase: ALG1 (105572133).
Step 4: (GlcNAc)2 (Man)1 (PP-Dol)1 <=> (GlcNAc)2 (Man)2 (PP-Dol)1. GDP-D-mannose + G00003 <=> GDP + G00004 (R05973, EC 2.4.1.132). Catalysed by alpha-1,3/alpha-1,6-mannosyltransferase: ALG2 (105593038).
Step 5: (GlcNAc)2 (Man)2 (PP-Dol)1 <=> (GlcNAc)2 (Man)3 (PP-Dol)1. GDP-D-mannose + G00004 <=> GDP + G00005 (R06238, EC 2.4.1.257). Catalysed by alpha-1,3/alpha-1,6-mannosyltransferase: ALG2.
Step 6: (GlcNAc)2 (Man)3 (PP-Dol)1 <=> (GlcNAc)2 (Man)4 (PP-Dol)1. G00005 + GDP-D-mannose <=> G10526 + GDP (R06127, EC 2.4.1.131). Catalysed by alpha-1,2-mannosyltransferase: ALG11 (105587726).
Step 7: (GlcNAc)2 (Man)4 (PP-Dol)1 <=> (GlcNAc)2 (Man)5 (PP-Dol)1. G10526 + GDP-D-mannose <=> G00006 + GDP (R06128, EC 2.4.1.131). Catalysed by alpha-1,2-mannosyltransferase: ALG11.
Step 8: (GlcNAc)2 (Man)5 (PP-Dol)1 <=> (GlcNAc)2 (Man)6 (PP-Dol)1. Dolichyl phosphate D-mannose + G00006 <=> Dolichyl phosphate + G10595 (R06258, EC 2.4.1.258). Catalysed by alpha-1,3-mannosyltransferase: ALG3 (105573975).
Step 9: (GlcNAc)2 (Man)6 (PP-Dol)1 <=> (GlcNAc)2 (Man)7 (PP-Dol)1. Dolichyl phosphate D-mannose + G10595 <=> Dolichyl phosphate + G10596 (R06259, EC 2.4.1.259). Catalysed by alpha-1,2-mannosyltransferase: ALG9 (105588702).
Step 10: (GlcNAc)2 (Man)7 (PP-Dol)1 <=> (GlcNAc)2 (Man)8 (PP-Dol)1. Dolichyl phosphate D-mannose + G10596 <=> Dolichyl phosphate + G10597 (R06260, EC 2.4.1.260). Catalysed by alpha-1,6-mannosyltransferase: ALG12 (105586894).
Step 11: (GlcNAc)2 (Man)8 (PP-Dol)1 <=> (GlcNAc)2 (Man)9 (PP-Dol)1. Dolichyl phosphate D-mannose + G10597 <=> Dolichyl phosphate + G00007 (R06261, EC 2.4.1.261). Catalysed by alpha-1,2-mannosyltransferase: ALG9.
Step 12: From the substrate of step 1: Dolichyl phosphate <=> Dolichyl beta-D-glucosyl phosphate. UDP-glucose + Dolichyl phosphate <=> UDP + Dolichyl beta-D-glucosyl phosphate (R01005, EC 2.4.1.117). Catalysed by dolichyl-phosphate beta-glucosyltransferase: ALG5 (105587861).
Step 13: Dolichyl beta-D-glucosyl phosphate + (GlcNAc)2 (Man)9 (PP-Dol)1 <=> (Glc)1 (GlcNAc)2 (Man)9 (PP-Dol)1. Dolichyl D-glucosyl phosphate + G00007 <=> Dolichyl phosphate + G10598 (R06262, EC 2.4.1.267). Catalysed by alpha-1,3-glucosyltransferase: ALG6 (105595939).
Step 14: (Glc)1 (GlcNAc)2 (Man)9 (PP-Dol)1 <=> (Glc)2 (GlcNAc)2 (Man)9 (PP-Dol)1. Dolichyl D-glucosyl phosphate + G10598 <=> Dolichyl phosphate + G10599 (R06263, EC 2.4.1.265). Catalysed by alpha-1,3-glucosyltransferase: ALG8 (105578689).
Step 15: (Glc)2 (GlcNAc)2 (Man)9 (PP-Dol)1 <=> (Glc)3 (GlcNAc)2 (Man)9 (PP-Dol)1. Dolichyl D-glucosyl phosphate + G10599 <=> Dolichyl phosphate + G00008 (R06264, EC 2.4.1.256). Catalysed by alpha-1,2-glucosyltransferase: 105591351.

## Citrate cycle (TCA cycle, Krebs cycle) (module M00009, complete in this genome)
Step 1: Acetyl-CoA + Oxaloacetate <=> Citrate. Citrate + CoA <=> Acetyl-CoA + H2O + Oxaloacetate (R00351, EC 2.3.3.1). Catalysed by citrate synthase: CS (105587301).
Step 2: Citrate <=> Isocitrate. Citrate <=> cis-Aconitate + H2O (R01325, EC 4.2.1.3). Catalysed by aconitate hydratase: ACO2 (105572378), ACO1 (105590098). Then: Isocitrate <=> cis-Aconitate + H2O (R01900, EC 4.2.1.3). Catalysed by aconitate hydratase: ACO2, ACO1. Alternatively: Citrate <=> Isocitrate (R01324, EC 4.2.1.3). Catalysed by aconitate hydratase: ACO2, ACO1.
Step 3: Isocitrate <=> 2-Oxoglutarate. Isocitrate + NADP+ <=> Oxalosuccinate + NADPH + H+ (R01899, EC 1.1.1.42). Catalysed by isocitrate dehydrogenase: 105572702, IDH1 (105580120), IDH2 (105592390). Then: Oxalosuccinate <=> 2-Oxoglutarate + CO2 (R00268, EC 1.1.1.42). Catalysed by isocitrate dehydrogenase: 105572702, IDH1, IDH2. Alternatively: Isocitrate + NADP+ <=> 2-Oxoglutarate + CO2 + NADPH + H+ (R00267, EC 1.1.1.42). Catalysed by isocitrate dehydrogenase: 105572702, IDH1, IDH2. Alternatively: Isocitrate + NAD+ <=> 2-Oxoglutarate + CO2 + NADH + H+ (R00709, EC 1.1.1.41). Catalysed by isocitrate dehydrogenase (NAD+): IDH3A (105571940), IDH3B (105582164), 105593624, IDH3G (105598727).
Step 4: 2-Oxoglutarate + Enzyme N6-(lipoyl)lysine => [Dihydrolipoyllysine-residue succinyltransferase] S-succinyldihydrolipoyllysine. 2-Oxoglutarate + Thiamin diphosphate <=> 3-Carboxy-1-hydroxypropyl-ThPP + CO2 (R00621, EC 1.2.4.2). Catalysed by 2-oxoglutarate dehydrogenase E1 component: OGDHL (105591451), OGDH (105596902). Then: 3-Carboxy-1-hydroxypropyl-ThPP + Enzyme N6-(lipoyl)lysine <=> [Dihydrolipoyllysine-residue succinyltransferase] S-succinyldihydrolipoyllysine + Thiamin diphosphate (R03316, EC 1.2.4.2). Catalysed by 2-oxoglutarate dehydrogenase E1 component: OGDHL, OGDH. Alternatively: 2-Oxoglutarate + Enzyme N6-(lipoyl)lysine <=> [Dihydrolipoyllysine-residue succinyltransferase] S-succinyldihydrolipoyllysine + CO2 (R01700, EC 1.2.4.2). Catalysed by 2-oxoglutarate dehydrogenase E1 component: OGDHL, OGDH.
Step 5: [Dihydrolipoyllysine-residue succinyltransferase] S-succinyldihydrolipoyllysine => Succinyl-CoA + Enzyme N6-(dihydrolipoyl)lysine. Succinyl-CoA + Enzyme N6-(dihydrolipoyl)lysine <=> CoA + [Dihydrolipoyllysine-residue succinyltransferase] S-succinyldihydrolipoyllysine (R02570, EC 2.3.1.61). Catalysed by 2-oxoglutarate dehydrogenase E2 component (dihydrolipoamide succinyltransferase): DLST (105590858).
Step 6: Enzyme N6-(dihydrolipoyl)lysine <=> Enzyme N6-(lipoyl)lysine. Enzyme N6-(dihydrolipoyl)lysine + NAD+ <=> Enzyme N6-(lipoyl)lysine + NADH + H+ (R07618, EC 1.8.1.4). Catalysed by dihydrolipoyl dehydrogenase: DLD (105583131).
Step 7: Succinyl-CoA <=> Succinate. GTP + Succinate + CoA <=> GDP + Orthophosphate + Succinyl-CoA (R00432, EC 6.2.1.4). Catalysed by succinyl-CoA synthetase alpha subunit: SUCLG1 (105587634); succinyl-CoA synthetase beta subunit: SUCLG2 (105585667), SUCLA2 (105587770). Alternatively: ITP + Succinate + CoA <=> IDP + Orthophosphate + Succinyl-CoA (R00727, EC 6.2.1.4). Catalysed by succinyl-CoA synthetase alpha subunit: SUCLG1; succinyl-CoA synthetase beta subunit: SUCLG2, SUCLA2.
Step 8: Succinate <=> Fumarate. Quinone + Succinate <=> Hydroquinone + Fumarate (R02164, EC 1.3.5.1). Catalysed by succinate dehydrogenase (ubiquinone) flavoprotein subunit: SDHA (105576147), 105600716; succinate dehydrogenase (ubiquinone) iron-sulfur subunit: 105576571, SDHB (105597674); succinate dehydrogenase (ubiquinone) cytochrome b560 subunit: SDHC (105589241); succinate dehydrogenase (ubiquinone) membrane anchor subunit: SDHD (105588694).
Step 9: Fumarate <=> (S)-Malate. (S)-Malate <=> Fumarate + H2O (R01082, EC 4.2.1.2). Catalysed by fumarate hydratase, class II: FH (105574927).
Step 10: (S)-Malate <=> Oxaloacetate. (S)-Malate + NAD+ <=> Oxaloacetate + NADH + H+ (R00342, EC 1.1.1.37). Catalysed by malate dehydrogenase: MDH1 (105576458); malate dehydrogenase: MDH2 (105593377).

## Pentose phosphate pathway (Pentose phosphate cycle) (module M00004, complete in this genome)
Step 1: beta-D-Glucose 6-phosphate <=> D-Glucono-1,5-lactone 6-phosphate. beta-D-Glucose 6-phosphate + NADP+ <=> D-Glucono-1,5-lactone 6-phosphate + NADPH + H+ (R02736, EC 1.1.1.363, 1.1.1.49). Catalysed by glucose-6-phosphate 1-dehydrogenase: G6PD (105579745); hexose-6-phosphate dehydrogenase: H6PD (105580901). Alternatively: beta-D-Glucose 6-phosphate + NAD+ <=> D-Glucono-1,5-lactone 6-phosphate + NADH + H+ (R10907, EC 1.1.1.363). Catalysed by glucose-6-phosphate 1-dehydrogenase: G6PD.
Step 2: D-Glucono-1,5-lactone 6-phosphate <=> 6-Phospho-D-gluconate. D-Glucono-1,5-lactone 6-phosphate + H2O <=> 6-Phospho-D-gluconate (R02035, EC 3.1.1.31). Catalysed by 6-phosphogluconolactonase: PGLS (105601672); hexose-6-phosphate dehydrogenase: H6PD.
Step 3: 6-Phospho-D-gluconate <=> D-Ribulose 5-phosphate. 6-Phospho-D-gluconate + NADP+ <=> D-Ribulose 5-phosphate + CO2 + NADPH + H+ (R01528, EC 1.1.1.44). Catalysed by 6-phosphogluconate dehydrogenase: PGD (105580884). Alternatively: 6-Phospho-D-gluconate + NAD+ <=> D-Ribulose 5-phosphate + CO2 + NADH + H+ (R10221, EC 1.1.1.343). Catalysed by 6-phosphogluconate dehydrogenase: PGD.
Step 4: D-Ribulose 5-phosphate <=> D-Xylulose 5-phosphate (R01529, EC 5.1.3.1). Catalysed by ribulose-phosphate 3-epimerase: RPE (105580133).
Step 5: From the product of step 3: D-Ribulose 5-phosphate <=> D-Ribose 5-phosphate. D-Ribose 5-phosphate <=> D-Ribulose 5-phosphate (R01056, EC 5.3.1.6). Catalysed by ribose 5-phosphate isomerase A: RPIA (105598832).
Step 6: D-Ribose 5-phosphate + D-Xylulose 5-phosphate <=> Sedoheptulose 7-phosphate + D-Glyceraldehyde 3-phosphate. Sedoheptulose 7-phosphate + D-Glyceraldehyde 3-phosphate <=> D-Ribose 5-phosphate + D-Xylulose 5-phosphate (R01641, EC 2.2.1.1). Catalysed by transketolase: TKT (105585582), TKTL2 (105597864), TKTL1 (105598712).
Step 7: Sedoheptulose 7-phosphate + D-Glyceraldehyde 3-phosphate <=> D-Erythrose 4-phosphate + D-Fructose 6-phosphate (R08575, EC 2.2.1.2). Catalysed by transaldolase: TALDO1 (105577213).
Step 8: D-Erythrose 4-phosphate + D-Xylulose 5-phosphate <=> D-Fructose 6-phosphate + D-Glyceraldehyde 3-phosphate. D-Fructose 6-phosphate + D-Glyceraldehyde 3-phosphate <=> D-Erythrose 4-phosphate + D-Xylulose 5-phosphate (R01067, EC 2.2.1.1). Catalysed by transketolase: TKT, TKTL2, TKTL1.
Step 9: D-Fructose 6-phosphate <=> alpha-D-Glucose 6-phosphate. alpha-D-Glucose 6-phosphate <=> D-Fructose 6-phosphate (R13199, EC 5.3.1.9). Catalysed by glucose-6-phosphate isomerase: GPI (105578138).
Step 10: alpha-D-Glucose 6-phosphate <=> beta-D-Glucose 6-phosphate (R02739, EC 5.3.1.9). Catalysed by glucose-6-phosphate isomerase: GPI.

## Glycolysis (Embden-Meyerhof pathway), glucose => pyruvate (module M00001, complete in this genome)
Step 1: alpha-D-Glucose <=> alpha-D-Glucose 6-phosphate. ATP + alpha-D-Glucose <=> ADP + alpha-D-Glucose 6-phosphate (R01786, EC 2.7.1.1, 2.7.1.2). Catalysed by hexokinase: HK3 (105581709), HK2 (105596876), HKDC1 (105597256), HK1 (105597257); glucokinase: GCK (105596912). Alternatively: alpha-D-Glucose + ADP <=> alpha-D-Glucose 6-phosphate + AMP (R09085, EC 2.7.1.147). Catalysed by ADP-dependent glucokinase: ADPGK (105573490).
Step 2: alpha-D-Glucose 6-phosphate <=> D-Fructose 6-phosphate. Reaction R13199 (GPI), as in step 9 of module M00004.
Step 3: D-Fructose 6-phosphate <=> D-Fructose 1,6-bisphosphate. ATP + D-Fructose 6-phosphate <=> ADP + D-Fructose 1,6-bisphosphate (R00756, EC 2.7.1.11). Catalysed by 6-phosphofructokinase 1: PFKL (105575518), PFKM (105580429), PFKP (105587704).
Step 4: D-Fructose 1,6-bisphosphate <=> Glycerone phosphate + D-Glyceraldehyde 3-phosphate (R01068, EC 4.1.2.13). Catalysed by fructose-bisphosphate aldolase, class I: 105586213, ALDOC (105591523), ALDOB (105593018), ALDOA (105598896).
Step 5: Glycerone phosphate <=> D-Glyceraldehyde 3-phosphate. D-Glyceraldehyde 3-phosphate <=> Glycerone phosphate (R01015, EC 5.3.1.1). Catalysed by triosephosphate isomerase (TIM): 105578681, TPI1 (105583041), 105596136.
Step 6: D-Glyceraldehyde 3-phosphate <=> 3-Phospho-D-glyceroyl phosphate. D-Glyceraldehyde 3-phosphate + Orthophosphate + NAD+ <=> 3-Phospho-D-glyceroyl phosphate + NADH + H+ (R01061, EC 1.2.1.12). Catalysed by glyceraldehyde 3-phosphate dehydrogenase (phosphorylating): GAPDH (105583018).
Step 7: 3-Phospho-D-glyceroyl phosphate <=> 3-Phospho-D-glycerate. ATP + 3-Phospho-D-glycerate <=> ADP + 3-Phospho-D-glyceroyl phosphate (R01512, EC 2.7.2.3). Catalysed by phosphoglycerate kinase: PGK2 (105590619), PGK1 (105596147).
Step 8: 3-Phospho-D-glycerate <=> 2-Phospho-D-glycerate. 2-Phospho-D-glycerate <=> 3-Phospho-D-glycerate (R01518, EC 5.4.2.11). Catalysed by 2,3-bisphosphoglycerate-dependent phosphoglycerate mutase: 105578551, PGAM1 (105581932), 105588421, 105589193, PGAM2 (105596916), 105598140, 105599723; bisphosphoglycerate/phosphoglycerate mutase: BPGM (105589610).
Step 9: 2-Phospho-D-glycerate <=> Phosphoenolpyruvate. 2-Phospho-D-glycerate <=> Phosphoenolpyruvate + H2O (R00658, EC 4.2.1.11). Catalysed by enolase 1/2/3: 105580761, ENO1 (105580906), ENO2 (105583042), ENO3 (105583296); enolase 4: ENO4 (105577941).
Step 10: Phosphoenolpyruvate <=> Pyruvate. ATP + Pyruvate <=> ADP + Phosphoenolpyruvate (R00200, EC 2.7.1.40). Catalysed by pyruvate kinase: PKM (105600936); pyruvate kinase isozymes R/L: PKLR (105593532).

## O-glycan biosynthesis, mannose type (core M3) (module M00872, complete in this genome)
Step 1: Dolichyl phosphate D-mannose + [Protein]-L-serine <=> (Man)1 (Ser/Thr)1. Dolichyl phosphate D-mannose + [Protein]-L-serine <=> Dolichyl phosphate + G13027 (R07620, EC 2.4.1.109). Catalysed by dolichyl-phosphate-mannose-protein mannosyltransferase: POMT2 (105591081), POMT1 (105594158).
Step 2: (Man)1 (Ser/Thr)1 <=> (GlcNAc)1 (Man)1 (Ser/Thr)1. UDP-N-acetyl-D-glucosamine + G13027 <=> UDP + G13087 (R11407, EC 2.4.1.312). Catalysed by protein O-mannose beta-1,4-N-acetylglucosaminyltransferase: POMGNT2 (105573836).
Step 3: (GlcNAc)1 (Man)1 (Ser/Thr)1 <=> O-mannose core M3. G13087 + UDP-N-acetyl-D-galactosamine <=> O-mannose core M3 + UDP (R12292, EC 2.4.1.313). Catalysed by beta-1,3-N-acetylgalactosaminyltransferase 2: B3GALNT2 (105574887).
Step 4: O-mannose core M3 <=> Phospho-core M3. O-mannose core M3 + ATP <=> Phospho-core M3 + ADP (R12293, EC 2.7.1.183). Catalysed by glycoprotein-mannosyl O6-kinase: POMK (105595742).
Step 5: New starting compound: CTP + D-Ribitol 5-phosphate <=> CDP-ribitol. CTP + D-Ribitol 5-phosphate <=> Diphosphate + CDP-ribitol (R02921, EC 2.7.7.40). Catalysed by D-ribitol-5-phosphate cytidylyltransferase: CRPPA (105589566).
Step 6: CDP-ribitol + Phospho-core M3 <=> (GalNAc)1 (GlcNAc)1 (Man)1 (Rib-ol)1 (P)2 (Ser/Thr)1. Phospho-core M3 + CDP-ribitol <=> G13093 + CMP (R12294, EC 2.7.8.-). Catalysed by fukutin: FKTN (105572374).
Step 7: (GalNAc)1 (GlcNAc)1 (Man)1 (Rib-ol)1 (P)2 (Ser/Thr)1 <=> (GalNAc)1 (GlcNAc)1 (Man)1 (Rib-ol)2 (P)3 (Ser/Thr)1. G13093 + CDP-ribitol <=> G13094 + CMP (R12295, EC 2.7.8.-). Catalysed by fukutin-related protein: FKRP (105595190).
Step 8: (GalNAc)1 (GlcNAc)1 (Man)1 (Rib-ol)2 (P)3 (Ser/Thr)1 <=> (GalNAc)1 (GlcNAc)1 (Man)1 (Rib-ol)2 (Xyl)1 (P)3 (Ser/Thr)1. UDP-D-xylose + G13094 <=> UDP + G13095 (R12244, EC 2.4.2.61). Catalysed by alpha-dystroglycan beta1,4-xylosyltransferase: RXYLT1 (105600545).
Step 9: (GalNAc)1 (GlcNAc)1 (Man)1 (Rib-ol)2 (Xyl)1 (P)3 (Ser/Thr)1 <=> (GalNAc)1 (GlcA)1 (GlcNAc)1 (Man)1 (Rib-ol)2 (Xyl)1 (P)3 (Ser/Thr)1. G13095 + UDP-D-glucuronate <=> G13096 + UDP (R12296, EC 2.4.1.-). Catalysed by beta-1,4-glucuronyltransferase 1: B4GAT1 (105577393).
Step 10: (GalNAc)1 (GlcA)1 (GlcNAc)1 (Man)1 (Rib-ol)2 (Xyl)1 (P)3 (Ser/Thr)1 <=> (GalNAc)1 (GlcA)1 (GlcNAc)1 (Man)1 (Rib-ol)2 (Xyl)2 (P)3 (Ser/Thr)1. G13096 + UDP-D-xylose <=> G13097 + UDP (R12297, EC 2.4.2.-). Catalysed by glycosyltransferase-like protein LARGE: LARGE1 (105575775), LARGE2 (105592790).
Step 11: (GalNAc)1 (GlcA)1 (GlcNAc)1 (Man)1 (Rib-ol)2 (Xyl)2 (P)3 (Ser/Thr)1 <=> (GalNAc)1 (GlcA)2 (GlcNAc)1 (Man)1 (Rib-ol)2 (Xyl)2 (P)3 (Ser/Thr)1. G13097 + UDP-D-glucuronate <=> G13098 + UDP (R12298, EC 2.4.1.-). Catalysed by glycosyltransferase-like protein LARGE: LARGE1, LARGE2.

## De novo purine biosynthesis, PRPP + glutamine => IMP (module M00048, complete in this genome)
Step 1: 5-Phospho-alpha-D-ribose 1-diphosphate + L-Glutamine <=> 5-Phosphoribosylamine. 5-Phosphoribosylamine + Diphosphate + L-Glutamate <=> L-Glutamine + 5-Phospho-alpha-D-ribose 1-diphosphate + H2O (R01072, EC 2.4.2.14). Catalysed by amidophosphoribosyltransferase: PPAT (105591968).
Step 2: 5-Phosphoribosylamine <=> 5'-Phosphoribosylglycinamide. ATP + 5-Phosphoribosylamine + Glycine <=> ADP + Orthophosphate + 5'-Phosphoribosylglycinamide (R04144, EC 6.3.4.13). Catalysed by phosphoribosylamine--glycine ligase / phosphoribosylglycinamide formyltransferase / phosphoribosylformylglycinamidine cyclo-ligase: GART (105575385).
Step 3: 5'-Phosphoribosylglycinamide <=> 5'-Phosphoribosyl-N-formylglycinamide. 10-Formyltetrahydrofolate + 5'-Phosphoribosylglycinamide <=> Tetrahydrofolate + 5'-Phosphoribosyl-N-formylglycinamide (R04325, EC 2.1.2.2). Catalysed by phosphoribosylamine--glycine ligase / phosphoribosylglycinamide formyltransferase / phosphoribosylformylglycinamidine cyclo-ligase: GART.
Step 4: 5'-Phosphoribosyl-N-formylglycinamide <=> 2-(Formamido)-N1-(5'-phosphoribosyl)acetamidine. ATP + 5'-Phosphoribosyl-N-formylglycinamide + L-Glutamine + H2O <=> ADP + Orthophosphate + 2-(Formamido)-N1-(5'-phosphoribosyl)acetamidine + L-Glutamate (R04463, EC 6.3.5.3). Catalysed by phosphoribosylformylglycinamidine synthase: PFAS (105584527).
Step 5: 2-(Formamido)-N1-(5'-phosphoribosyl)acetamidine <=> Aminoimidazole ribotide. ATP + 2-(Formamido)-N1-(5'-phosphoribosyl)acetamidine <=> ADP + Orthophosphate + Aminoimidazole ribotide (R04208, EC 6.3.3.1). Catalysed by phosphoribosylamine--glycine ligase / phosphoribosylglycinamide formyltransferase / phosphoribosylformylglycinamidine cyclo-ligase: GART.
Step 6: Aminoimidazole ribotide <=> 5-Carboxyamino-1-(5-phospho-D-ribosyl)imidazole. Reaction R07404. No gene is listed for this step.
Step 7: 5-Carboxyamino-1-(5-phospho-D-ribosyl)imidazole <=> 1-(5-Phospho-D-ribosyl)-5-amino-4-imidazolecarboxylate. Reaction R07405. No gene is listed for this step.
* Alternative to steps 6-7: Aminoimidazole ribotide <=> 1-(5-Phospho-D-ribosyl)-5-amino-4-imidazolecarboxylate. 1-(5-Phospho-D-ribosyl)-5-amino-4-imidazolecarboxylate <=> Aminoimidazole ribotide + CO2 (R04209, EC 4.1.1.21). Catalysed by phosphoribosylaminoimidazole carboxylase / phosphoribosylaminoimidazole-succinocarboxamide synthase: 105591967, PAICS (105591969).
Step 8: 1-(5-Phospho-D-ribosyl)-5-amino-4-imidazolecarboxylate <=> 1-(5'-Phosphoribosyl)-5-amino-4-(N-succinocarboxamide)-imidazole. ATP + 1-(5-Phospho-D-ribosyl)-5-amino-4-imidazolecarboxylate + L-Aspartate <=> ADP + Orthophosphate + 1-(5'-Phosphoribosyl)-5-amino-4-(N-succinocarboxamide)-imidazole (R04591, EC 6.3.2.6). Catalysed by phosphoribosylaminoimidazole carboxylase / phosphoribosylaminoimidazole-succinocarboxamide synthase: 105591967, PAICS.
Step 9: 1-(5'-Phosphoribosyl)-5-amino-4-(N-succinocarboxamide)-imidazole <=> 1-(5'-Phosphoribosyl)-5-amino-4-imidazolecarboxamide. 1-(5'-Phosphoribosyl)-5-amino-4-(N-succinocarboxamide)-imidazole <=> Fumarate + 1-(5'-Phosphoribosyl)-5-amino-4-imidazolecarboxamide (R04559, EC 4.3.2.2). Catalysed by adenylosuccinate lyase: ADSL (105572722).
Step 10: 1-(5'-Phosphoribosyl)-5-amino-4-imidazolecarboxamide <=> 1-(5'-Phosphoribosyl)-5-formamido-4-imidazolecarboxamide. 10-Formyltetrahydrofolate + 1-(5'-Phosphoribosyl)-5-amino-4-imidazolecarboxamide <=> Tetrahydrofolate + 1-(5'-Phosphoribosyl)-5-formamido-4-imidazolecarboxamide (R04560, EC 2.1.2.3). Catalysed by phosphoribosylaminoimidazolecarboxamide formyltransferase / IMP cyclohydrolase: ATIC (105580214).
Step 11: 1-(5'-Phosphoribosyl)-5-formamido-4-imidazolecarboxamide <=> IMP. IMP + H2O <=> 1-(5'-Phosphoribosyl)-5-formamido-4-imidazolecarboxamide (R01127, EC 3.5.4.10). Catalysed by phosphoribosylaminoimidazolecarboxamide formyltransferase / IMP cyclohydrolase: ATIC.

## Lysine degradation, lysine => saccharopine => acetoacetyl-CoA (module M00032, complete in this genome)
Step 1: L-Lysine <=> N6-(L-1,3-Dicarboxypropyl)-L-lysine. N6-(L-1,3-Dicarboxypropyl)-L-lysine + NADP+ + H2O <=> L-Lysine + 2-Oxoglutarate + NADPH + H+ (R00716, EC 1.5.1.8). Catalysed by alpha-aminoadipic semialdehyde synthase: AASS (105598498).
Step 2: N6-(L-1,3-Dicarboxypropyl)-L-lysine <=> L-2-Aminoadipate 6-semialdehyde. N6-(L-1,3-Dicarboxypropyl)-L-lysine + NAD+ + H2O <=> L-Glutamate + L-2-Aminoadipate 6-semialdehyde + NADH + H+ (R02313, EC 1.5.1.9). Catalysed by alpha-aminoadipic semialdehyde synthase: AASS.
Step 3: L-2-Aminoadipate 6-semialdehyde <=> L-2-Aminoadipate. L-2-Aminoadipate 6-semialdehyde + NAD+ + H2O <=> L-2-Aminoadipate + NADH + H+ (R03102, EC 1.2.1.31). Catalysed by aldehyde dehydrogenase family 7 member A1: ALDH7A1 (105599693). Alternatively: L-2-Aminoadipate 6-semialdehyde + NADP+ + H2O <=> L-2-Aminoadipate + NADPH + H+ (R03103, EC 1.2.1.31). Catalysed by aldehyde dehydrogenase family 7 member A1: ALDH7A1.
Step 4: L-2-Aminoadipate <=> 2-Oxoadipate. L-2-Aminoadipate + 2-Oxoglutarate <=> 2-Oxoadipate + L-Glutamate (R01939, EC 2.6.1.39). Catalysed by kynurenine/2-aminoadipate aminotransferase: AADAT (105597812).
Step 5: 2-Oxoadipate + Enzyme N6-(lipoyl)lysine => [Dihydrolipoyllysine-residue succinyltransferase] S-glutaryldihydrolipoyllysine. 2-Oxoadipate + Enzyme N6-(lipoyl)lysine <=> [Dihydrolipoyllysine-residue succinyltransferase] S-glutaryldihydrolipoyllysine + CO2 (R01940, EC 1.2.4.-). Catalysed by 2-oxoadipate dehydrogenase E1 component: DHTKD1 (105597390). Alternatively: 2-Oxoadipate + Thiamin diphosphate <=> 4-Carboxy-1-hydroxybutyryl-ThPP + CO2 (R13166, EC 1.2.4.-). Catalysed by 2-oxoadipate dehydrogenase E1 component: DHTKD1. Then: 4-Carboxy-1-hydroxybutyryl-ThPP + Enzyme N6-(lipoyl)lysine <=> [Dihydrolipoyllysine-residue succinyltransferase] S-glutaryldihydrolipoyllysine + Thiamin diphosphate (R13167, EC 1.2.4.-). Catalysed by 2-oxoadipate dehydrogenase E1 component: DHTKD1.
Step 6: [Dihydrolipoyllysine-residue succinyltransferase] S-glutaryldihydrolipoyllysine => Glutaryl-CoA. Glutaryl-CoA + Enzyme N6-(dihydrolipoyl)lysine <=> CoA + [Dihydrolipoyllysine-residue succinyltransferase] S-glutaryldihydrolipoyllysine (R02571, EC 2.3.1.61). Catalysed by 2-oxoglutarate dehydrogenase E2 component (dihydrolipoamide succinyltransferase): DLST.
* Alternative to steps 5-6: 2-Oxoadipate <=> Glutaryl-CoA. 2-Oxoadipate + CoA + NAD+ <=> Glutaryl-CoA + CO2 + NADH + H+ (R01933, EC 1.2.1.-). Catalysed by dihydrolipoyl dehydrogenase: DLD; 2-oxoglutarate dehydrogenase E2 component (dihydrolipoamide succinyltransferase): DLST; 2-oxoadipate dehydrogenase E1 component: DHTKD1.
Step 7: New starting compound: Enzyme N6-(dihydrolipoyl)lysine <=> Enzyme N6-(lipoyl)lysine. Reaction R07618 (DLD), as in step 6 of module M00009.
Step 8: From the product of step 6: Glutaryl-CoA <=> Crotonoyl-CoA. Glutaryl-CoA + Electron-transferring flavoprotein <=> Crotonoyl-CoA + Reduced electron-transferring flavoprotein + CO2 (R02488, EC 1.3.8.6). Catalysed by glutaryl-CoA dehydrogenase: GCDH (105601545).
Step 9: Crotonoyl-CoA <=> (S)-3-Hydroxybutanoyl-CoA. Reaction R03026 (ECHS1, EHHADH, HADHA), as in step 26 of module M00087.
